Biosynthesis of secondary metabolites - Delftia acidovorans (part 1 of 3)
KEGG pathway dac01110
Organism: Delftia acidovorans (Prokaryotes > Bacteria > Betaproteobacteria > Delftia)
Derived from the reference map by orthology, which does not show that the pathway is active here.
Class: Pathway map

Valine/isoleucine biosynthesis, pyruvate => valine / 2-oxobutanoate => isoleucine (module M00019, complete in this genome)
1) Pyruvate <=> (S)-2-Acetolactate. (S)-2-Acetolactate + CO2 <=> 2 Pyruvate (R00226, EC 2.2.1.6). Catalysed by acetolactate synthase I/II/III large subunit: Daci_0959, Daci_1020, Daci_2284, Daci_4867; acetolactate synthase I/III small subunit: Daci_4866.
2) (S)-2-Acetolactate <=> 3-Hydroxy-3-methyl-2-oxobutanoic acid (R05071, EC 1.1.1.86). Catalysed by ketol-acid reductoisomerase: Daci_4865.
3) 3-Hydroxy-3-methyl-2-oxobutanoic acid <=> (R)-2,3-Dihydroxy-3-methylbutanoate. (R)-2,3-Dihydroxy-3-methylbutanoate + NADP+ <=> 3-Hydroxy-3-methyl-2-oxobutanoic acid + NADPH + H+ (R04440, EC 1.1.1.86). Catalysed by ketol-acid reductoisomerase: Daci_4865.
  Alternative to steps 2-3: (S)-2-Acetolactate => (R)-2,3-Dihydroxy-3-methylbutanoate. (R)-2,3-Dihydroxy-3-methylbutanoate + NADP+ <=> (S)-2-Acetolactate + NADPH + H+ (R04439, EC 1.1.1.86). Catalysed by ketol-acid reductoisomerase: Daci_4865.
4) (R)-2,3-Dihydroxy-3-methylbutanoate <=> 3-Methyl-2-oxobutanoic acid. (R)-2,3-Dihydroxy-3-methylbutanoate <=> 3-Methyl-2-oxobutanoic acid + H2O (R04441, EC 4.2.1.9). Catalysed by dihydroxy-acid dehydratase: Daci_2450, Daci_2756, Daci_3009.
5) 3-Methyl-2-oxobutanoic acid <=> L-Valine. L-Valine + 2-Oxoglutarate <=> 3-Methyl-2-oxobutanoic acid + L-Glutamate (R01214, EC 2.6.1.42). Catalysed by branched-chain amino acid aminotransferase: Daci_0316.
6) New starting compound: 2-Oxobutanoate <=> (S)-2-Aceto-2-hydroxybutanoate. Pyruvate + 2-Oxobutanoate <=> (S)-2-Aceto-2-hydroxybutanoate + CO2 (R08648, EC 2.2.1.6). Catalysed by acetolactate synthase I/II/III large subunit: Daci_0959, Daci_1020, Daci_2284, Daci_4867; acetolactate synthase I/III small subunit: Daci_4866.
7) (S)-2-Aceto-2-hydroxybutanoate <=> (R)-3-Hydroxy-3-methyl-2-oxopentanoate (R05069, EC 1.1.1.86). Catalysed by ketol-acid reductoisomerase: Daci_4865.
8) (R)-3-Hydroxy-3-methyl-2-oxopentanoate <=> (R)-2,3-Dihydroxy-3-methylpentanoate. (R)-2,3-Dihydroxy-3-methylpentanoate + NADP+ <=> (R)-3-Hydroxy-3-methyl-2-oxopentanoate + NADPH + H+ (R05068, EC 1.1.1.86). Catalysed by ketol-acid reductoisomerase: Daci_4865.
9) (R)-2,3-Dihydroxy-3-methylpentanoate <=> (S)-3-Methyl-2-oxopentanoic acid. (R)-2,3-Dihydroxy-3-methylpentanoate <=> (S)-3-Methyl-2-oxopentanoic acid + H2O (R05070, EC 4.2.1.9). Catalysed by dihydroxy-acid dehydratase: Daci_2450, Daci_2756, Daci_3009.
10) (S)-3-Methyl-2-oxopentanoic acid <=> L-Isoleucine. L-Isoleucine + 2-Oxoglutarate <=> (S)-3-Methyl-2-oxopentanoic acid + L-Glutamate (R02199, EC 2.6.1.42). Catalysed by branched-chain amino acid aminotransferase: Daci_0316.

Histidine biosynthesis, PRPP => histidine (module M00026, complete in this genome)
1) 5-Phospho-alpha-D-ribose 1-diphosphate <=> 1-(5-Phospho-D-ribosyl)-ATP. 1-(5-Phospho-D-ribosyl)-ATP + Diphosphate <=> ATP + 5-Phospho-alpha-D-ribose 1-diphosphate (R01071, EC 2.4.2.17). Catalysed by ATP phosphoribosyltransferase: Daci_5526; ATP phosphoribosyltransferase regulatory subunit: Daci_5010.
2) 1-(5-Phospho-D-ribosyl)-ATP <=> Phosphoribosyl-AMP. 1-(5-Phospho-D-ribosyl)-ATP + H2O <=> Phosphoribosyl-AMP + Diphosphate (R04035, EC 3.6.1.31). Catalysed by phosphoribosyl-ATP pyrophosphohydrolase: Daci_5550.
3) Phosphoribosyl-AMP <=> 5-(5-Phospho-D-ribosylaminoformimino)-1-(5-phosphoribosyl)-imidazole-4-carboxamide. Phosphoribosyl-AMP + H2O <=> 5-(5-Phospho-D-ribosylaminoformimino)-1-(5-phosphoribosyl)-imidazole-4-carboxamide (R04037, EC 3.5.4.19). Catalysed by phosphoribosyl-AMP cyclohydrolase: Daci_5549.
4) 5-(5-Phospho-D-ribosylaminoformimino)-1-(5-phosphoribosyl)-imidazole-4-carboxamide <=> N-(5'-Phospho-D-1'-ribulosylformimino)-5-amino-1-(5''-phospho-D-ribosyl)-4-imidazolecarboxamide (R04640, EC 5.3.1.16). Catalysed by phosphoribosylformimino-5-aminoimidazole carboxamide ribotide isomerase: Daci_5518.
5) N-(5'-Phospho-D-1'-ribulosylformimino)-5-amino-1-(5''-phospho-D-ribosyl)-4-imidazolecarboxamide <=> D-erythro-1-(Imidazol-4-yl)glycerol 3-phosphate. N-(5'-Phospho-D-1'-ribulosylformimino)-5-amino-1-(5''-phospho-D-ribosyl)-4-imidazolecarboxamide + L-Glutamine <=> D-erythro-1-(Imidazol-4-yl)glycerol 3-phosphate + 1-(5'-Phosphoribosyl)-5-amino-4-imidazolecarboxamide + L-Glutamate (R04558, EC 4.3.2.10). Catalysed by imidazole glycerol-phosphate synthase subunit HisF: Daci_5548; imidazole glycerol-phosphate synthase subunit HisH: Daci_5519.
6) D-erythro-1-(Imidazol-4-yl)glycerol 3-phosphate <=> 3-(Imidazol-4-yl)-2-oxopropyl phosphate. D-erythro-1-(Imidazol-4-yl)glycerol 3-phosphate <=> 3-(Imidazol-4-yl)-2-oxopropyl phosphate + H2O (R03457, EC 4.2.1.19). Catalysed by imidazoleglycerol-phosphate dehydratase: Daci_5520.
7) 3-(Imidazol-4-yl)-2-oxopropyl phosphate <=> L-Histidinol phosphate. L-Histidinol phosphate + 2-Oxoglutarate <=> 3-(Imidazol-4-yl)-2-oxopropyl phosphate + L-Glutamate (R03243, EC 2.6.1.9). Catalysed by histidinol-phosphate aminotransferase: Daci_0154, Daci_2805, Daci_5521.
8) L-Histidinol phosphate <=> L-Histidinol. L-Histidinol phosphate + H2O <=> L-Histidinol + Orthophosphate (R03013, EC 3.1.3.15). Catalysed by histidinol-phosphatase: Daci_2187.
9) L-Histidinol <=> L-Histidinal. L-Histidinol + NAD+ <=> L-Histidinal + NADH + H+ (R03012, EC 1.1.1.23). Catalysed by histidinol dehydrogenase: Daci_5524.
10) L-Histidinal <=> L-Histidine. L-Histidinal + H2O + NAD+ <=> L-Histidine + NADH + H+ (R01163, EC 1.1.1.23). Catalysed by histidinol dehydrogenase: Daci_5524.

Heme biosynthesis, plants and bacteria, glutamate => heme (module M00121, complete in this genome)
1) L-Glutamate <=> L-Glutamyl-tRNA(Glu). tRNA(Glu) + L-Glutamate + ATP <=> L-Glutamyl-tRNA(Glu) + Diphosphate + AMP (R05578, EC 6.1.1.17). Catalysed by glutamyl-tRNA synthetase: Daci_4767.
2) L-Glutamyl-tRNA(Glu) <=> (S)-4-Amino-5-oxopentanoate. L-Glutamyl-tRNA(Glu) + NADPH + H+ <=> (S)-4-Amino-5-oxopentanoate + tRNA(Glu) + NADP+ (R04109, EC 1.2.1.70). Catalysed by glutamyl-tRNA reductase: Daci_5475.
3) (S)-4-Amino-5-oxopentanoate <=> 5-Aminolevulinate. 5-Aminolevulinate <=> (S)-4-Amino-5-oxopentanoate (R02272, EC 5.4.3.8). Catalysed by glutamate-1-semialdehyde 2,1-aminomutase: Daci_1569.
4) 5-Aminolevulinate <=> Porphobilinogen. 2 5-Aminolevulinate <=> Porphobilinogen + 2 H2O (R00036, EC 4.2.1.24). Catalysed by porphobilinogen synthase: Daci_0380.
5) Porphobilinogen <=> Hydroxymethylbilane. 4 Porphobilinogen + H2O <=> Hydroxymethylbilane + 4 Ammonia (R00084, EC 2.5.1.61). Catalysed by hydroxymethylbilane synthase: Daci_2232.
6) Hydroxymethylbilane <=> Uroporphyrinogen III. Hydroxymethylbilane <=> Uroporphyrinogen III + H2O (R03165, EC 4.2.1.75). Catalysed by uroporphyrinogen-III synthase: Daci_2231.
7) Uroporphyrinogen III <=> Coproporphyrinogen III. Uroporphyrinogen III <=> Coproporphyrinogen III + 4 CO2 (R03197, EC 4.1.1.37). Catalysed by uroporphyrinogen decarboxylase: Daci_0566.
8) Coproporphyrinogen III <=> Protoporphyrinogen IX. Coproporphyrinogen III + Oxygen <=> Protoporphyrinogen IX + 2 CO2 + 2 H2O (R03220, EC 1.3.3.3). Catalysed by coproporphyrinogen III oxidase: Daci_3523. Alternatively: Coproporphyrinogen III + 2 S-Adenosyl-L-methionine <=> Protoporphyrinogen IX + 2 CO2 + 2 L-Methionine + 2 5'-Deoxyadenosine (R06895, EC 1.3.98.3). Catalysed by oxygen-independent coproporphyrinogen III oxidase: Daci_1478, Daci_2783.
9) Protoporphyrinogen IX => Protoporphyrin. Protoporphyrinogen IX + 3 Acceptor <=> Protoporphyrin + 3 Reduced acceptor (R12605, EC 1.3.99.-). Catalysed by protoporphyrinogen IX oxidase: Daci_0381.
10) Protoporphyrin <=> Heme. Protoporphyrin + Fe2+ <=> Heme + 2 H+ (R00310, EC 4.98.1.1). Catalysed by protoporphyrin/coproporphyrin ferrochelatase: Daci_2562.

Riboflavin biosynthesis, plants and bacteria, GTP => riboflavin/FMN/FAD (module M00125, complete in this genome)
1) GTP <=> 2,5-Diamino-6-(5-phospho-D-ribosylamino)pyrimidin-4(3H)-one. GTP + 4 H2O <=> Formate + 2,5-Diamino-6-(5-phospho-D-ribosylamino)pyrimidin-4(3H)-one + 2 Orthophosphate (R00425, EC 3.5.4.25). Catalysed by 3,4-dihydroxy 2-butanone 4-phosphate synthase / GTP cyclohydrolase II: Daci_2468.
2) 2,5-Diamino-6-(5-phospho-D-ribosylamino)pyrimidin-4(3H)-one <=> 5-Amino-6-(5'-phosphoribosylamino)uracil. 2,5-Diamino-6-(5-phospho-D-ribosylamino)pyrimidin-4(3H)-one + H2O <=> 5-Amino-6-(5'-phosphoribosylamino)uracil + Ammonia (R03459, EC 3.5.4.26). Catalysed by diaminohydroxyphosphoribosylaminopyrimidine deaminase / 5-amino-6-(5-phosphoribosylamino)uracil reductase: Daci_5199.
3) 5-Amino-6-(5'-phosphoribosylamino)uracil <=> 5-Amino-6-(5'-phospho-D-ribitylamino)uracil. 5-Amino-6-(5'-phospho-D-ribitylamino)uracil + NADP+ <=> 5-Amino-6-(5'-phosphoribosylamino)uracil + NADPH + H+ (R03458, EC 1.1.1.193). Catalysed by diaminohydroxyphosphoribosylaminopyrimidine deaminase / 5-amino-6-(5-phosphoribosylamino)uracil reductase: Daci_5199.
4) 5-Amino-6-(5'-phospho-D-ribitylamino)uracil <=> 5-Amino-6-(1-D-ribitylamino)uracil. 5-Amino-6-(5'-phospho-D-ribitylamino)uracil + H2O <=> 5-Amino-6-(1-D-ribitylamino)uracil + Orthophosphate (R07280, EC 3.1.3.104). Catalysed by FMN hydrolase / 5-amino-6-(5-phospho-D-ribitylamino)uracil phosphatase: Daci_2563.
5) New starting compound: D-Ribulose 5-phosphate <=> L-3,4-Dihydroxybutan-2-one 4-phosphate. D-Ribulose 5-phosphate <=> L-3,4-Dihydroxybutan-2-one 4-phosphate + Formate (R07281, EC 4.1.99.12). Catalysed by 3,4-dihydroxy 2-butanone 4-phosphate synthase / GTP cyclohydrolase II: Daci_2468.
6) 5-Amino-6-(1-D-ribitylamino)uracil + L-3,4-Dihydroxybutan-2-one 4-phosphate <=> 6,7-Dimethyl-8-(D-ribityl)lumazine. 5-Amino-6-(1-D-ribitylamino)uracil + L-3,4-Dihydroxybutan-2-one 4-phosphate <=> 6,7-Dimethyl-8-(D-ribityl)lumazine + 2 H2O + Orthophosphate (R04457, EC 2.5.1.78). Catalysed by 6,7-dimethyl-8-ribityllumazine synthase: Daci_2196, Daci_2467.
7) 6,7-Dimethyl-8-(D-ribityl)lumazine <=> Riboflavin. 2 6,7-Dimethyl-8-(D-ribityl)lumazine <=> Riboflavin + 5-Amino-6-(1-D-ribitylamino)uracil (R00066, EC 2.5.1.9). Catalysed by riboflavin synthase: Daci_5723.
8) Riboflavin <=> FMN. ATP + Riboflavin <=> ADP + FMN (R00549, EC 2.7.1.26). Catalysed by riboflavin kinase / FMN adenylyltransferase: Daci_5383.
9) FMN <=> FAD. ATP + FMN <=> Diphosphate + FAD (R00161, EC 2.7.7.2). Catalysed by riboflavin kinase / FMN adenylyltransferase: Daci_5383.

Shikimate pathway, phosphoenolpyruvate + erythrose-4P => chorismate (module M00022, complete in this genome)
1) Phosphoenolpyruvate + D-Erythrose 4-phosphate <=> 2-Dehydro-3-deoxy-D-arabino-heptonate 7-phosphate. Phosphoenolpyruvate + D-Erythrose 4-phosphate + H2O <=> 2-Dehydro-3-deoxy-D-arabino-heptonate 7-phosphate + Orthophosphate (R01826, EC 2.5.1.54). Catalysed by 3-deoxy-7-phosphoheptulonate synthase: Daci_1488, Daci_2040.
2) 2-Dehydro-3-deoxy-D-arabino-heptonate 7-phosphate <=> 3-Dehydroquinate. 2-Dehydro-3-deoxy-D-arabino-heptonate 7-phosphate <=> 3-Dehydroquinate + Orthophosphate (R03083, EC 4.2.3.4). Catalysed by 3-dehydroquinate synthase: Daci_5574.
3) 3-Dehydroquinate <=> 3-Dehydroshikimate. 3-Dehydroquinate <=> 3-Dehydroshikimate + H2O (R03084, EC 4.2.1.10). Catalysed by 3-dehydroquinate dehydratase II: Daci_2491, Daci_4434.
4) 3-Dehydroshikimate <=> Shikimate. Shikimate + NADP+ <=> 3-Dehydroshikimate + NADPH + H+ (R02413, EC 1.1.1.25). Catalysed by shikimate dehydrogenase: Daci_1482.
5) Shikimate <=> Shikimate 3-phosphate. ATP + Shikimate <=> ADP + Shikimate 3-phosphate (R02412, EC 2.7.1.71). Catalysed by shikimate kinase: Daci_5575.
6) Shikimate 3-phosphate <=> 5-O-(1-Carboxyvinyl)-3-phosphoshikimate. Phosphoenolpyruvate + Shikimate 3-phosphate <=> Orthophosphate + 5-O-(1-Carboxyvinyl)-3-phosphoshikimate (R03460, EC 2.5.1.19). Catalysed by 3-phosphoshikimate 1-carboxyvinyltransferase: Daci_4723.
7) 5-O-(1-Carboxyvinyl)-3-phosphoshikimate <=> Chorismate. 5-O-(1-Carboxyvinyl)-3-phosphoshikimate <=> Chorismate + Orthophosphate (R01714, EC 4.2.3.5). Catalysed by chorismate synthase: Daci_4957.

Tryptophan biosynthesis, chorismate => tryptophan (module M00023, complete in this genome)
1) Chorismate <=> Anthranilate. Chorismate + Ammonia <=> Anthranilate + Pyruvate + H2O (R00985, EC 4.1.3.27). Catalysed by anthranilate synthase component I: Daci_0752; anthranilate synthase component II: Daci_0768. Alternatively: Chorismate + L-Glutamine <=> Anthranilate + Pyruvate + L-Glutamate (R00986, EC 4.1.3.27). Catalysed by anthranilate synthase component I: Daci_0752; anthranilate synthase component II: Daci_0768.
2) Anthranilate <=> N-(5-Phospho-D-ribosyl)anthranilate. N-(5-Phospho-D-ribosyl)anthranilate + Diphosphate <=> Anthranilate + 5-Phospho-alpha-D-ribose 1-diphosphate (R01073, EC 2.4.2.18). Catalysed by anthranilate phosphoribosyltransferase: Daci_0769.
3) N-(5-Phospho-D-ribosyl)anthranilate <=> 1-(2-Carboxyphenylamino)-1-deoxy-D-ribulose 5-phosphate (R03509, EC 5.3.1.24). Catalysed by phosphoribosylanthranilate isomerase: Daci_5242.
4) 1-(2-Carboxyphenylamino)-1-deoxy-D-ribulose 5-phosphate <=> Indoleglycerol phosphate. 1-(2-Carboxyphenylamino)-1-deoxy-D-ribulose 5-phosphate <=> Indoleglycerol phosphate + CO2 + H2O (R03508, EC 4.1.1.48). Catalysed by indole-3-glycerol phosphate synthase: Daci_0770.
5) Indoleglycerol phosphate <=> L-Tryptophan. L-Serine + Indoleglycerol phosphate <=> L-Tryptophan + D-Glyceraldehyde 3-phosphate + H2O (R02722, EC 4.2.1.20). Catalysed by tryptophan synthase alpha chain: Daci_5244; tryptophan synthase beta chain: Daci_3688, Daci_5243.

Glyoxylate cycle (module M00012, complete in this genome)
1) Acetyl-CoA + Oxaloacetate <=> Citrate. Citrate + CoA <=> Acetyl-CoA + H2O + Oxaloacetate (R00351, EC 2.3.3.1, 2.3.3.5). Catalysed by citrate synthase: Daci_0799, Daci_2422, Daci_4908; 2-methylcitrate synthase: Daci_5862.
2) Citrate <=> cis-Aconitate. Citrate <=> cis-Aconitate + H2O (R01325, EC 4.2.1.3). Catalysed by aconitate hydratase: Daci_2441, Daci_4555; aconitate hydratase 2 / 2-methylisocitrate dehydratase: Daci_2433.
3) cis-Aconitate <=> Isocitrate. Isocitrate <=> cis-Aconitate + H2O (R01900, EC 4.2.1.3). Catalysed by aconitate hydratase: Daci_2441, Daci_4555; aconitate hydratase 2 / 2-methylisocitrate dehydratase: Daci_2433.
4) Isocitrate <=> Glyoxylate. Isocitrate <=> Succinate + Glyoxylate (R00479, EC 4.1.3.1). Catalysed by isocitrate/methylisocitrate lyase: Daci_4617.
5) Acetyl-CoA + Glyoxylate <=> (S)-Malate. (S)-Malate + CoA <=> Acetyl-CoA + H2O + Glyoxylate (R00472, EC 2.3.3.9). Catalysed by malate synthase: Daci_0665.
6) (S)-Malate <=> Oxaloacetate. (S)-Malate + NAD+ <=> Oxaloacetate + NADH + H+ (R00342, EC 1.1.1.37). Catalysed by malate dehydrogenase: Daci_2429.

Threonine biosynthesis, aspartate => homoserine => threonine (module M00018, complete in this genome)
1) L-Aspartate <=> 4-Phospho-L-aspartate. ATP + L-Aspartate <=> ADP + 4-Phospho-L-aspartate (R00480, EC 2.7.2.4). Catalysed by aspartate kinase: Daci_2511.
2) 4-Phospho-L-aspartate <=> L-Aspartate 4-semialdehyde. L-Aspartate 4-semialdehyde + Orthophosphate + NADP+ <=> 4-Phospho-L-aspartate + NADPH + H+ (R02291, EC 1.2.1.11). Catalysed by aspartate-semialdehyde dehydrogenase: Daci_5239.
3) L-Aspartate 4-semialdehyde <=> L-Homoserine. L-Homoserine + NAD+ <=> L-Aspartate 4-semialdehyde + NADH + H+ (R01773, EC 1.1.1.3). Catalysed by homoserine dehydrogenase: Daci_5219. Alternatively: L-Homoserine + NADP+ <=> L-Aspartate 4-semialdehyde + NADPH + H+ (R01775, EC 1.1.1.3). Catalysed by homoserine dehydrogenase: Daci_5219.
4) L-Homoserine <=> O-Phospho-L-homoserine. ATP + L-Homoserine <=> ADP + O-Phospho-L-homoserine (R01771, EC 2.7.1.39). Catalysed by homoserine kinase type II: Daci_5327.
5) O-Phospho-L-homoserine <=> L-Threonine. O-Phospho-L-homoserine + H2O <=> L-Threonine + Orthophosphate (R01466, EC 4.2.3.1). Catalysed by threonine synthase: Daci_5218.

Pantothenate biosynthesis, valine/L-aspartate => pantothenate (module M00119, complete in this genome)
1) L-Valine <=> 3-Methyl-2-oxobutanoic acid. Reaction R01214 (Daci_0316), as in step 5 of module M00019.
2) 3-Methyl-2-oxobutanoic acid <=> 2-Dehydropantoate. 5,10-Methylenetetrahydrofolate + 3-Methyl-2-oxobutanoic acid + H2O <=> Tetrahydrofolate + 2-Dehydropantoate (R01226, EC 2.1.2.11). Catalysed by 3-methyl-2-oxobutanoate hydroxymethyltransferase: Daci_1822.
3) 2-Dehydropantoate <=> (R)-Pantoate. (R)-Pantoate + NADP+ <=> 2-Dehydropantoate + NADPH + H+ (R02472, EC 1.1.1.169). Catalysed by 2-dehydropantoate 2-reductase: Daci_1546, Daci_1796, Daci_4496, Daci_5051.
4) New starting compound: L-Aspartate <=> beta-Alanine. L-Aspartate <=> beta-Alanine + CO2 (R00489, EC 4.1.1.11). Catalysed by aspartate 1-decarboxylase: Daci_1835.
5) (R)-Pantoate + beta-Alanine <=> Pantothenate. ATP + (R)-Pantoate + beta-Alanine <=> AMP + Diphosphate + Pantothenate (R02473, EC 6.3.2.1). Catalysed by pantoate--beta-alanine ligase: Daci_1821.

Leucine biosynthesis, 2-oxoisovalerate => 2-oxoisocaproate (module M00432, complete in this genome)
1) 3-Methyl-2-oxobutanoic acid + Acetyl-CoA <=> alpha-Isopropylmalate. alpha-Isopropylmalate + CoA <=> Acetyl-CoA + 3-Methyl-2-oxobutanoic acid + H2O (R01213, EC 2.3.3.13). Catalysed by 2-isopropylmalate synthase: Daci_4862, Daci_4863, Daci_5293.
2) alpha-Isopropylmalate <=> (2R,3S)-3-Isopropylmalate. alpha-Isopropylmalate <=> 2-Isopropylmaleate + H2O (R03968, EC 4.2.1.33). Catalysed by 3-isopropylmalate/(R)-2-methylmalate dehydratase large subunit: Daci_5235; 3-isopropylmalate/(R)-2-methylmalate dehydratase small subunit: Daci_5237. Then: (2R,3S)-3-Isopropylmalate <=> 2-Isopropylmaleate + H2O (R04001, EC 4.2.1.33). Catalysed by 3-isopropylmalate/(R)-2-methylmalate dehydratase large subunit: Daci_5235; 3-isopropylmalate/(R)-2-methylmalate dehydratase small subunit: Daci_5237.
3) (2R,3S)-3-Isopropylmalate => 4-Methyl-2-oxopentanoate. (2R,3S)-3-Isopropylmalate + NAD+ <=> (2S)-2-Isopropyl-3-oxosuccinate + NADH + H+ (R04426, EC 1.1.1.85). Catalysed by 3-isopropylmalate dehydrogenase: Daci_5238. Then: 4-Methyl-2-oxopentanoate + CO2 <=> (2S)-2-Isopropyl-3-oxosuccinate (R01652). Non-enzymatic.

dTDP-L-Rha biosynthesis, Glc-1P => dTDP-L-Rha (module M00793, complete in this genome)
1) D-Glucose 1-phosphate <=> dTDP-glucose. dTTP + D-Glucose 1-phosphate <=> Diphosphate + dTDP-glucose (R02328, EC 2.7.7.24). Catalysed by glucose-1-phosphate thymidylyltransferase: Daci_1277.
2) dTDP-glucose <=> dTDP-4-oxo-6-deoxy-D-glucose. dTDP-glucose <=> dTDP-4-oxo-6-deoxy-D-glucose + H2O (R06513, EC 4.2.1.46). Catalysed by dTDP-glucose 4,6-dehydratase: Daci_1275.
3) dTDP-4-oxo-6-deoxy-D-glucose <=> dTDP-4-dehydro-beta-L-rhamnose (R06514, EC 5.1.3.13). Catalysed by dTDP-4-dehydrorhamnose 3,5-epimerase: Daci_1278.
4) dTDP-4-dehydro-beta-L-rhamnose <=> dTDP-L-rhamnose. dTDP-L-rhamnose + NADP+ <=> dTDP-4-dehydro-beta-L-rhamnose + NADPH + H+ (R02777, EC 1.1.1.133). Catalysed by dTDP-4-dehydrorhamnose reductase: Daci_1276.

Phenylalanine biosynthesis, chorismate => phenylpyruvate => phenylalanine (module M00024, complete in this genome)
1) Chorismate <=> Prephenate (R01715, EC 5.4.99.5). Catalysed by chorismate mutase / prephenate dehydratase: Daci_4721.
2) Prephenate <=> Phenylpyruvate. Prephenate <=> Phenylpyruvate + H2O + CO2 (R01373, EC 4.2.1.51). Catalysed by chorismate mutase / prephenate dehydratase: Daci_4721.
3) Phenylpyruvate <=> L-Phenylalanine. L-Phenylalanine + 2-Oxoglutarate <=> Phenylpyruvate + L-Glutamate (R00694, EC 2.6.1.1, 2.6.1.57, 2.6.1.9). Catalysed by aspartate aminotransferase: Daci_5769; histidinol-phosphate aminotransferase: Daci_0154, Daci_2805, Daci_5521; aromatic-amino-acid transaminase: Daci_2171, Daci_4002.

Cysteine biosynthesis, serine => cysteine (module M00021, complete in this genome)
1) L-Serine <=> O-Acetyl-L-serine. L-Serine + Acetyl-CoA <=> O-Acetyl-L-serine + CoA (R00586, EC 2.3.1.30). Catalysed by serine O-acetyltransferase: Daci_2311, Daci_5789.
2) O-Acetyl-L-serine + Hydrogen sulfide <=> L-Cysteine. O-Acetyl-L-serine + Hydrogen sulfide <=> L-Cysteine + Acetate (R00897, EC 2.5.1.47). Catalysed by cysteine synthase: Daci_1442, Daci_5156.

Photorespiration (module M00532, partly present)
1) D-Ribulose 1,5-bisphosphate <=> 2-Phosphoglycolate + 3-Phospho-D-glycerate. Reaction R03140. No gene is listed for this step.
2) 2-Phosphoglycolate <=> Glycolate. 2-Phosphoglycolate + H2O <=> Glycolate + Orthophosphate (R01334, EC 3.1.3.18). Catalysed by phosphoglycolate phosphatase: Daci_0743, Daci_5280.
3) Glycolate + Oxygen <=> Glyoxylate + Hydrogen peroxide (R00475, EC 1.1.3.15). Catalysed by glycolate dehydrogenase FAD-linked subunit: Daci_1083; glycolate dehydrogenase FAD-binding subunit: Daci_0304; glycolate dehydrogenase iron-sulfur subunit: Daci_0306.
4) Hydrogen peroxide <=> Oxygen. 2 Hydrogen peroxide <=> Oxygen + 2 H2O (R00009, EC 1.11.1.6). Catalysed by catalase: Daci_4268, Daci_4342.
5) From the product of step 3: Glyoxylate + L-Glutamate <=> 2-Oxoglutarate + Glycine. Glycine + 2-Oxoglutarate <=> Glyoxylate + L-Glutamate (R00372, EC 2.6.1.44, 2.6.1.-). Catalysed by alanine-glyoxylate transaminase / serine-glyoxylate transaminase / serine-pyruvate transaminase: Daci_3052; 2-aminoadipate transaminase: Daci_0593, Daci_2829, Daci_5662.
  Alternative to step 5: Glyoxylate => Glycine. L-Alanine + Glyoxylate <=> Pyruvate + Glycine (R00369, EC 2.6.1.44, 2.6.1.-). Catalysed by alanine-glyoxylate transaminase / serine-glyoxylate transaminase / serine-pyruvate transaminase: Daci_3052; 2-aminoadipate transaminase: Daci_0593, Daci_2829, Daci_5662.
6) Glycine <=> L-Serine. 5,10-Methylenetetrahydrofolate + Glycine + H2O <=> Tetrahydrofolate + L-Serine (R00945, EC 2.1.2.1). Catalysed by glycine hydroxymethyltransferase: Daci_3707, Daci_3712, Daci_4955.
7) L-Serine + Glyoxylate <=> Hydroxypyruvate + Glycine (R00588, EC 2.6.1.45). Catalysed by alanine-glyoxylate transaminase / serine-glyoxylate transaminase / serine-pyruvate transaminase: Daci_3052.
8) Hydroxypyruvate <=> D-Glycerate. D-Glycerate + NAD+ <=> Hydroxypyruvate + NADH + H+ (R01388, EC 1.1.1.81). Catalysed by glyoxylate/hydroxypyruvate/2-ketogluconate reductase: Daci_4738; glyoxylate/hydroxypyruvate reductase: Daci_1407, Daci_5635, Daci_5969. Alternatively: D-Glycerate + NADP+ <=> Hydroxypyruvate + NADPH + H+ (R01392, EC 1.1.1.79, 1.1.1.81). Catalysed by glyoxylate/hydroxypyruvate/2-ketogluconate reductase: Daci_4738; glyoxylate/hydroxypyruvate reductase: Daci_1407, Daci_5635, Daci_5969.
9) D-Glycerate <=> 3-Phospho-D-glycerate. Reaction R01514. No gene is listed for this step.
10) From the product of step 7: Glycine <=> Ammonia. Glycine + Tetrahydrofolate + NAD+ <=> 5,10-Methylenetetrahydrofolate + Ammonia + CO2 + NADH + H+ (R01221, EC 1.4.1.27). Catalysed by glycine cleavage system P protein (glycine dehydrogenase): Daci_4328; dihydrolipoyl dehydrogenase: Daci_3495, Daci_3978, Daci_4018; glycine cleavage system T protein (aminomethyltransferase): Daci_4326; glycine cleavage system H protein: Daci_4327.

C5 isoprenoid biosynthesis, non-mevalonate pathway (module M00096, partly present)
1) D-Glyceraldehyde 3-phosphate + Pyruvate <=> 1-Deoxy-D-xylulose 5-phosphate. Pyruvate + D-Glyceraldehyde 3-phosphate <=> 1-Deoxy-D-xylulose 5-phosphate + CO2 (R05636, EC 2.2.1.7). Catalysed by 1-deoxy-D-xylulose-5-phosphate synthase: Daci_2242.
2) 1-Deoxy-D-xylulose 5-phosphate <=> 2-C-Methyl-D-erythritol 4-phosphate. 2-C-Methyl-D-erythritol 4-phosphate + NADP+ <=> 1-Deoxy-D-xylulose 5-phosphate + NADPH + H+ (R05688, EC 1.1.1.267). Catalysed by 1-deoxy-D-xylulose-5-phosphate reductoisomerase: Daci_4942.
3) 2-C-Methyl-D-erythritol 4-phosphate <=> 4-(Cytidine 5'-diphospho)-2-C-methyl-D-erythritol. 2-C-Methyl-D-erythritol 4-phosphate + CTP <=> 4-(Cytidine 5'-diphospho)-2-C-methyl-D-erythritol + Diphosphate (R05633, EC 2.7.7.60). Catalysed by 2-C-methyl-D-erythritol 4-phosphate cytidylyltransferase: Daci_2849.
4) 4-(Cytidine 5'-diphospho)-2-C-methyl-D-erythritol <=> 2-Phospho-4-(cytidine 5'-diphospho)-2-C-methyl-D-erythritol. 4-(Cytidine 5'-diphospho)-2-C-methyl-D-erythritol + ATP <=> 2-Phospho-4-(cytidine 5'-diphospho)-2-C-methyl-D-erythritol + ADP (R05634, EC 2.7.1.148). Catalysed by 4-diphosphocytidyl-2-C-methyl-D-erythritol kinase: Daci_5432.
5) 2-Phospho-4-(cytidine 5'-diphospho)-2-C-methyl-D-erythritol <=> 2-C-Methyl-D-erythritol 2,4-cyclodiphosphate. 2-Phospho-4-(cytidine 5'-diphospho)-2-C-methyl-D-erythritol <=> 2-C-Methyl-D-erythritol 2,4-cyclodiphosphate + CMP (R05637, EC 4.6.1.12). Catalysed by 2-C-methyl-D-erythritol 2,4-cyclodiphosphate synthase: Daci_2850.
6) 2-C-Methyl-D-erythritol 2,4-cyclodiphosphate <=> 1-Hydroxy-2-methyl-2-butenyl 4-diphosphate. 2-C-Methyl-D-erythritol 2,4-cyclodiphosphate + 2 Reduced ferredoxin <=> 1-Hydroxy-2-methyl-2-butenyl 4-diphosphate + H2O + 2 Oxidized ferredoxin (R08689, EC 1.17.7.1). Catalysed by (E)-4-hydroxy-3-methylbut-2-enyl-diphosphate synthase: Daci_5019. Alternatively: 1-Hydroxy-2-methyl-2-butenyl 4-diphosphate + H2O + Oxidized flavodoxin <=> 2-C-Methyl-D-erythritol 2,4-cyclodiphosphate + Reduced flavodoxin (R10859, EC 1.17.7.3). Catalysed by (E)-4-hydroxy-3-methylbut-2-enyl-diphosphate synthase: Daci_5019.
7) 1-Hydroxy-2-methyl-2-butenyl 4-diphosphate <=> Isopentenyl diphosphate. 1-Hydroxy-2-methyl-2-butenyl 4-diphosphate + 2 Reduced ferredoxin + 2 H+ <=> Isopentenyl diphosphate + 2 Oxidized ferredoxin + H2O (R05884, EC 1.17.7.4). Catalysed by 4-hydroxy-3-methylbut-2-en-1-yl diphosphate reductase: Daci_1906.
8) Isopentenyl diphosphate <=> Dimethylallyl diphosphate. Reaction R01123. No gene is listed for this step.

Lysine biosynthesis, DAP aminotransferase pathway, aspartate => lysine (module M00527, partly present)
1) L-Aspartate <=> 4-Phospho-L-aspartate. Reaction R00480 (Daci_2511), as in step 1 of module M00018.
2) 4-Phospho-L-aspartate <=> L-Aspartate 4-semialdehyde. Reaction R02291 (Daci_5239), as in step 2 of module M00018.
